A KEGG organism pathway
Organism: Mycobacterium avium subsp. paratuberculosis E1 (Prokaryotes > Bacteria > Actinomycetota > Mycobacterium)
Projected from a reference pathway through KEGG orthologs, so not all of it need apply to this organism.

## Reaction sequence 1
1) D-Glucose 1-phosphate => dTDP-glucose. dTTP + D-Glucose 1-phosphate <=> Diphosphate + dTDP-glucose (R02328, EC 2.7.7.24). Catalysed by glucose-1-phosphate thymidylyltransferase: RC58_19575.
2) dTDP-glucose => dTDP-4-oxo-6-deoxy-D-glucose. dTDP-glucose <=> dTDP-4-oxo-6-deoxy-D-glucose + H2O (R06513, EC 4.2.1.46). Catalysed by dTDP-glucose 4,6-dehydratase: RC58_02610, RC58_21615.
3) dTDP-4-oxo-6-deoxy-D-glucose <=> dTDP-4-dehydro-beta-L-rhamnose (R06514, EC 5.1.3.13). Catalysed by dTDP-4-dehydrorhamnose 3,5-epimerase: RC58_21610.
4) dTDP-4-dehydro-beta-L-rhamnose => dTDP-L-rhamnose. dTDP-L-rhamnose + NADP+ <=> dTDP-4-dehydro-beta-L-rhamnose + NADPH + H+ (R02777, EC 1.1.1.133). Catalysed by dTDP-4-dehydrorhamnose reductase: RC58_01920.

## Further reactions
- D-Glucose 1-phosphate <=> D-Glucose 6-phosphate (R08639, EC 5.4.2.2). Catalysed by phosphoglucomutase: RC58_03140.
- D-Glucose 6-phosphate <=> 1D-myo-Inositol 3-phosphate (R07324, EC 5.5.1.4). Catalysed by myo-inositol-1-phosphate synthase: RC58_18935.
- 1D-myo-Inositol 3-phosphate => myo-Inositol. 1D-myo-Inositol 3-phosphate + H2O <=> myo-Inositol + Orthophosphate (R01187, EC 3.1.3.25). Catalysed by myo-inositol-1(or 4)-monophosphatase: RC58_04890, RC58_12680, RC58_21225.
- D-Glucose => D-Glucose 6-phosphate. ATP + D-Glucose <=> ADP + D-Glucose 6-phosphate (R00299, EC 2.7.1.2). Catalysed by glucokinase: RC58_21100.

## Compounds on the reference map, across all species
D-Glucose; D-Glucose 6-phosphate; D-Glucose 1-phosphate; myo-Inositol; Streptomycin; dTDP-4-dehydro-beta-L-rhamnose; 2,4,6/3,5-Pentahydroxycyclohexanone; dTDP-glucose; Streptidine 6-phosphate; Streptomycin 6-phosphate; 1-Amino-1-deoxy-scyllo-inositol; Dihydrostreptomycin 6-phosphate; 1-Amino-1-deoxy-scyllo-inositol 4-phosphate; 1-Guanidino-1-deoxy-scyllo-inositol 4-phosphate; 1D-1-Guanidino-3-amino-1,3-dideoxy-scyllo-inositol; dTDP-L-rhamnose; dTDP-L-dihydrostreptose; 1D-myo-Inositol 3-phosphate; 1-Guanidino-1-deoxy-scyllo-inositol; 1D-1-Guanidino-1-deoxy-3-dehydro-scyllo-inositol; O-(1->4)-alpha-L-Dihydrostreptosyl-streptidine 6-phosphate; NDP-N-methyl-L-glucosamine; N1-Amidinostreptamine 6-phosphate; dTDP-4-oxo-6-deoxy-D-glucose

The pathway described above: Streptomycin biosynthesis - Mycobacterium avium subsp. paratuberculosis E1
KEGG pathway mavi00521
Class: Metabolism > Biosynthesis of other secondary metabolites

Streptomycin is an aminocyclitol-aminoglycoside antibiotic produced by Streptomyces griseus. Streptomycin consists of aminocyclitol (streptidine), 6-deoxyhexose (streptose), and N-methyl-L-glucosamine moieties, which are formed by independent biosynthetic pathways. All of the moieties are derived from D-glucose. The streptidine moiety is synthesized via myo-inositol, which is then oxidized at C-1 and transaminated to give scyllo-inosamine. After phosphorylation, the compound is transamidinated by arginine. The same procedure is repeated at the C-3 position. The streptose moiety is made from D-glucose via a dTDP-glucose pathway. The exact biosynthetic route for the N-methyl-L-glucosamine moiety is unknown, though the biosynthetic gene cluster have been proposed.

## Modules complete in this genome
- dTDP-L-Rha biosynthesis, Glc-1P => dTDP-L-Rha (M00793)

## Related pathways
- Polyketide sugar unit biosynthesis
